Burkholderia_sp._BT03_proteins_newids (pranjan77/syncom_tests): Methionine Metabolism
Organism: Burkholderia sp. BT03
13 reactions and 6 genes.
The model file names no subsystems; reactions are grouped by the subsystem or pathway that their identifiers have in BiGG, VMH, KEGG or MetaCyc, so a group may be only a fragment of its pathway.

- 2,3-diketo-5-methylthio-1-phosphopentane <-> 2-Hydroxy-3-keto-5-methylthiopentenyl-1-phosphate in the cytosol. 2;3-diketo-5-methylthiopentyl-1-phosphate enolase (EC 3.1.3.77, 5.3.2.5), no gene assigned. Rhea 18769, 18770; KEGG R07393; MetaNetX MNXR125982.
- H2O + 2-Hydroxy-3-keto-5-methylthiopentenyl-1-phosphate <-> 1,2-Dihydroxy-5-(methylthio)pent-1-en-3-one + Phosphate in the cytosol. 2-hydroxy-3-keto-5-methylthiopentenyl-1-phosphate phosphatase (EC 3.1.3.77, 3.1.3.87), no gene assigned. Rhea 14481, 14482; KEGG R07394; MetaNetX MNXR94815.
- O Acetyl L homoserine + Hydrogen sulfide -> Acetate + H+ + L-Homocysteine in the cytosol. O acetylhomoserine  thiol  lyase (EC 2.5.1.49), encoded by Burkholderia_sp__BT03_B5Z53_RS04535 or Burkholderia_sp__BT03_B5Z53_RS13920 or Burkholderia_sp__BT03_B5Z53_RS37925. Rhea 27822, 27823; KEGG R01287; MetaNetX MNXR95631.
- O Acetyl L homoserine + L-Cysteine <-> Acetate + L-Cystathionine + H+ in the cytosol. Metb1 (rev) (EC 2.5.1.48), no gene assigned. Rhea 30931, 30932; KEGG R03217; MetaNetX MNXR95637.
- S-Adenosyl-L-homocysteine + H2O <-> Adenosine + L-Homocysteine in the cytosol. Adenosylhomocysteinase (EC 3.3.1.1), encoded by Burkholderia_sp__BT03_B5Z53_RS31705. Rhea 21708, 21709; KEGG R00192; MetaNetX MNXR95492.
- L-Homocysteine + 5 Methyltetrahydropteroyltri L glutamate C25H36N8O12 -> Tetrahydropteroyltri L glutamate C24H34N8O12 + L-Methionine in the cytosol. 5 methyltetrahydropteroyltriglutamate homocysteine S methyltransferase (EC 2.1.1.14), no gene assigned. Rhea 21196, 21197; KEGG R04405; MetaNetX MNXR101555.
- L-Homocysteine + 5 Methyltetrahydropteroyltri L glutamate C25H36N8O12 <-> Tetrahydropteroyltri L glutamate C24H34N8O12 + L-Methionine in the cytosol. MS_1, encoded by Burkholderia_sp__BT03_B5Z53_RS20570.
- Hydrogen sulfide + O-Succinyl-L-homoserine <-> H+ + L-Homocysteine + Succinate in the cytosol. O-succinylhomoserine lyase (H2S) (EC 2.5.1.-, 2.5.1.48), encoded by Burkholderia_sp__BT03_B5Z53_RS37925. Rhea 27826, 27827; KEGG R01288; MetaNetX MNXR104382.
- S-Adenosyl-L-methionine + Cytosine <-> 5-Methylcytosine + S-Adenosyl-L-homocysteine + H+ in the cytosol. Cytosine 5 methyltransferase (EC 2.1.1.37), no gene assigned. MetaNetX MNXR97062.
- S-Adenosyl-L-homocysteine + H2O -> Adenine + S-Ribosyl-L-homocysteine in the cytosol. S-adenosylhomocysteine nucleosidase (EC 3.2.2.9), encoded by Burkholderia_sp__BT03_B5Z53_RS37845. Rhea 17805, 17806; KEGG R00194; MetaNetX MNXR95625.
- S-Ribosyl-L-homocysteine -> 4,5-dihydroxy-2,3-pentanedione + L-Homocysteine in the cytosol. S-ribosylhomocysteine cleavage enzyme (EC 4.4.1.21), no gene assigned. Rhea 17753, 17754; KEGG R01291; MetaNetX MNXR104026.
- 4,5-dihydroxy-2,3-pentanedione -> H2O + 4-hydroxy-5-methyl-3(2H)-furanone in the cytosol. 4,5-dihydroxy-2,3-pentanedione cyclization (spontaneous), spontaneous (no gene). MetaNetX MNXR97441.
- L-Cysteine + O-Succinyl-L-homoserine -> L-Cystathionine + H+ + Succinate in the cytosol. O-succinylhomoserine lyase (L-cysteine) (EC 2.5.1.48), no gene assigned. Rhea 20397, 20398; KEGG R03260; MetaNetX MNXR104380.